Lactobacillus mucosae DPC 6426 (Tjmoutinho/Lactobacillus): Naphthalene degradation
Organism: Limosilactobacillus mucosae
7 reactions and 5 genes.
The model file names no subsystems; reactions are grouped by the subsystem or pathway that their identifiers have in BiGG, VMH, KEGG or MetaCyc, so a group may be only a fragment of its pathway.

1. rxn04723 (rxn04723_c), EC 1.2.1.-
   H2O + NAD + 3-Methylsalicylaldehyde <-> NADH + 2 H+ + 3-Methylsalicylate  (cytosol)
   Genes: 97478_._11_._peg_._764

2. (2-naphthyl)methanol:NAD+ oxidoreductase (rxn04736_c), EC 1.1.1.1
   NAD + (2-Naphthyl)methanol <-> NADH + H+ + 2-Naphthaldehyde  (cytosol)
   Genes: 97478_._11_._peg_._46 or 97478_._11_._peg_._605 or 97478_._11_._peg_._659 or 97478_._11_._peg_._727

3. rxn04737 (rxn04737_c), EC 1.2.1.-
   H2O + NAD + 2-Naphthaldehyde <-> NADH + 2 H+ + 2-Naphthoic acid  (cytosol)
   Genes: 97478_._11_._peg_._764

4. salicylaldehyde:NAD+ oxidoreductase (rxn02107_c), EC 1.2.1.-, 1.2.1.65
   H2O + NAD + Salicylaldehyde <-> NADH + 2 H+ + SALC  (cytosol)
   Genes: 97478_._11_._peg_._764

5. 1-hydroxymethylnaphthalene:NAD+ oxidoreductase (rxn04726_c), EC 1.1.1.1
   NAD + 1-Naphthalenemethanol <-> NADH + H+ + 1-Naphthaldehyde  (cytosol)
   Genes: 97478_._11_._peg_._46 or 97478_._11_._peg_._605 or 97478_._11_._peg_._659 or 97478_._11_._peg_._727

6. rxn04727 (rxn04727_c), EC 1.2.1.-
   H2O + NAD + 1-Naphthaldehyde <-> NADH + 2 H+ + 1-Naphthoic acid  (cytosol)
   Genes: 97478_._11_._peg_._764

7. rxn04744 (rxn04744_c), EC 1.2.1.-
   H2O + NAD + 4-Hydroxymethylsalicylaldehyde <-> NADH + 2 H+ + 4-Hydroxymethylsalicylate  (cytosol)
   Genes: 97478_._11_._peg_._764